Pyrimidine metabolism in Campylobacter jejuni subsp. jejuni NCTC 11168 = ATCC 700819
Subsystem of 192222.6 (emmamglass/PATHGENN), a genome-scale metabolic model of Campylobacter jejuni subsp. jejuni NCTC 11168 = ATCC 700819. It holds 34 reactions and 29 genes.
The model file names no subsystems; reactions are grouped by the subsystem or pathway that their identifiers have in BiGG, VMH, KEGG or MetaCyc, so a group may be only a fragment of its pathway.
Identifiers like fsa:C5Q98_00870 are KEGG genes, often of other species, which seem to stand in for this genome's matching genes.

reaction | equation | compartment | EC | gene rule | PMID
5'-Nucleotidase (Dcmp) | dCMP + H2O -> Deoxycytidine + Phosphate | cytosol | 3.1.3.-, 3.1.3.5 | fsa:C5Q98_00870 or cje:Cj0293 | -
CARBPSYN-RXN | H2O + 2 ATP + L-Glutamine + H2CO3 -> 2 ADP + Phosphate + L-Glutamate + 2 H+ + Carbamoylphosphate | cytosol | 6.3.5.5 | cje:Cj0279 or haxi:HAALTHF_04080n or cje:Cj1494c | -
ASPCARBTRANS-RXN | L-Aspartate + Carbamoylphosphate -> Phosphate + H+ + N-Carbamoyl-L-aspartate | cytosol | 2.1.3.2 | cje:Cj1098 | -
Dihydroorotase | N-Carbamoyl-L-aspartate + H+ <-> S-Dihydroorotate + H2O | cytosol | 3.5.2.3 | cje:Cj1195c or cje:Cj0259 | -
(S)-dihydroorotate:quinone oxidoreductase | Chinone + S-Dihydroorotate <-> Orotate + Quinol | cytosol | 1.3.5.2 | cje:Cj0804 | -
OPRT | Orotidylic acid + PPi + H+ <-> PRPP + Orotate | cytosol | 2.4.2.10 | cje:Cj0233c | -
UMP diphosphorylase | Uracil + PRPP -> PPi + H+ + UMP | cytosol | 2.4.2.9 | cje:Cj1286c | -
Rxnqt-4150 | UMP + H2O -> Uridine + Phosphate | cytosol | 3.1.3.5 | cje:Cj0293 | -
Ump Kinase | ATP + H+ + UMP <-> ADP + UDP | cytosol | 2.7.4.14, 2.7.4.22, 2.7.4.4 | cje:Cj1274c | -
ATP:UDP phosphotransferase | UDP + ATP <-> ADP + UTP | cytosol | 2.7.4.6 | cje:Cj0332c | -
CTP synthase | H2O + ATP + L-Glutamine + UTP -> ADP + Phosphate + L-Glutamate + CTP + 2 H+ | cytosol | 6.3.4.2 | hhm:BN341_18130 or cje:Cj0027 | -
ATP:CDP phosphotransferase | CDP + ATP <-> ADP + CTP | cytosol | 2.7.4.6 | cje:Cj0332c | -
CTP aminohydrolase | H2O + CTP + H+ <-> NH3 + UTP | cytosol | 3.5.4.13 | cje:Cj1292 | -
Utp:Ammonia Ligase (Adp-Forming) | ATP + NH3 + UTP -> ADP + Phosphate + CTP + 2 H+ | cytosol | 6.3.4.2 | hhm:BN341_18130 or cje:Cj0027 | -
Atp:2'-Deoxy-5-Hydroxymethylcytidine-5'-Diphosphate Phosphotransferase | 2'-Deoxy-5-hydroxymethylcytidine-5'-diphosphate + ATP <-> 2'-Deoxy-5-hydroxymethylcytidine-5'-triphosphate + ADP | cytosol | 2.7.4.6 | cje:Cj0332c | -
Cytidine-5'-Monophosphate Phosphohydrolase | H2O + CMP -> Cytidine + Phosphate | cytosol | 3.1.3.5, 3.1.3.91 | cje:Cj0293 | -
ODCase | H+ + Orotidylic acid -> CO2 + UMP | cytosol | 4.1.1.23 | cje:Cj0381c | -
P1,P4-Bis(5'-Uridyl)-Tetraphosphate Uridylohydrolase | UppppU + H2O -> UTP + H+ + UMP | cytosol | 3.6.1.17 | nox:C5F49_07400 | -
Cytidine-5'-Monophosphate Phosphoribohydrolase | H2O + CMP <-> Cytosine + alpha-D-Ribose 5-phosphate | cytosol | 3.2.2.10 | gni:GNIT_2476 | -
3-Hydroxypropionate:Nadp+ Oxidoreductase | Hydracrylic acid + NADP <-> 3-Oxopropanoate + NADPH + H+ | cytosol | 1.1.1.-, 1.1.1.298 | cjb:BN148_0833c | -
ATP:CMP phosphotransferase | ATP + CMP + H+ -> CDP + ADP | cytosol | 2.7.4.14, 2.7.4.25 | - | -
2'-Deoxycytidine diphosphate:oxidized-thioredoxin 2'-oxidoreductase | CDP + trdrd <-> H2O + dCDP + trdox | cytosol | 1.17.4.1 | cje:Cj0024 or cje:Cj0231c | -
Dcdp Phosphotransferase | dCDP + ATP <-> dCTP + ADP | cytosol | 2.7.4.6 | cje:Cj0332c | -
Dctp Deaminase | H2O + H+ + dCTP <-> NH3 + dUTP | cytosol | 3.5.4.13 | cje:Cj1292 | -
Dudp Phosphotransferase | dUDP + ATP <-> dUTP + ADP | cytosol | 2.7.4.6 | cje:Cj0332c | -
Dutp Pyrophosphatase | H2O + dUTP -> PPi + 2 H+ + dUMP | cytosol | 3.6.1.19, 3.6.1.23 | cje:Cj1374c | -
5'-Nucleotidase (Dump) | dUMP + H2O -> Deoxyuridine + Phosphate | cytosol | 3.1.3.5 | fsa:C5Q98_00870 or cje:Cj0293 | -
ATP:dUMP phosphotransferase | ATP + H+ + dUMP <-> ADP + dUDP | cytosol | 2.7.4.4, 2.7.4.9 | cje:Cj0766c | -
2'-Deoxyuridine 5'-diphosphate:oxidized-thioredoxin | UDP + trdrd <-> H2O + dUDP + trdox | cytosol | 1.17.4.1 | cje:Cj0024 or cje:Cj0231c | -
Thioredoxin Reductase (Nadph) | trdox + NADPH + H+ <-> trdrd + NADP | cytosol | 1.6.4.5, 1.8.1.9 | cje:Cj0146c or bbev:BBEV_2608 or cje:Cj0559 or tsm:ASU32_13775 | -
5,10-Methylenetetrahydrofolate,Nadph:Dump C-Methyltransferase | 5-10-Methylenetetrahydrofolate + dUMP + FADH2 <-> FAD + Tetrahydrofolate + dTMP | cytosol | 2.1.1.148 | cje:Cj0026c | -
5'-nucleotidase (dTMP) | dTMP + H2O -> Thymidine + Phosphate | cytosol | 3.1.3.35, 3.1.3.5 | fsa:C5Q98_00870 or cje:Cj0293 | -
Thymidylate Kinase | ATP + H+ + dTMP <-> ADP + dTDP | cytosol | 2.7.4.12, 2.7.4.13, 2.7.4.9 | cje:Cj0766c | -
Dtdp Phosphotransferase | dTDP + ATP <-> TTP + ADP | cytosol | 2.7.4.6 | cje:Cj0332c | -

Genes: cje:Cj1195c, cje:Cj0259, cje:Cj1098, fsa:C5Q98_00870, cje:Cj0293, cje:Cj0279, haxi:HAALTHF_04080n, cje:Cj1494c, cje:Cj0804, cje:Cj0332c, cje:Cj0766c, cje:Cj0146c, bbev:BBEV_2608, cje:Cj0559, tsm:ASU32_13775, hhm:BN341_18130, cje:Cj0027, cje:Cj0024, cje:Cj0231c, cje:Cj0233c, cje:Cj1292, cje:Cj1286c, cje:Cj0381c, cje:Cj1274c, cje:Cj0026c, nox:C5F49_07400, gni:GNIT_2476, cje:Cj1374c, cjb:BN148_0833c